filtered-Reactions.tbl (DriesClose/Validation-PaRMMoSaHN): sucrose degradation IV (sucrose phosphorylase)
Organism: an organism or community that the file does not name
12 reactions and 4 genes.

- ATP + D-Fructose -> H+ + ADP + D-fructose-6-phosphate in the cytosol. ATP:D-fructose 6-phosphotransferase (EC 2.7.1.4), encoded by BCPNCO_02355.
- D-glucose-6-phosphate <-> D-fructose-6-phosphate in the cytosol. D-glucose-6-phosphate aldose-ketose-isomerase (EC 5.3.1.9), encoded by BCPNCO_13750.
- beta-D-Glucose 6-phosphate <-> D-fructose-6-phosphate in the cytosol. beta-D-Glucose 6-phosphate ketol-isomerase (EC 5.3.1.9), encoded by BCPNCO_13750.
- Glucose-1-phosphate <-> D-glucose-6-phosphate in the cytosol. alpha-D-Glucose 1-phosphate 1,6-phosphomutase (EC 5.4.2.2, 2.7.5.1), encoded by BCPNCO_02660.
- D-glucose-6-phosphate <-> beta-D-Glucose 6-phosphate in the cytosol. alpha-D-Glucose 6-phosphate ketol-isomerase (EC 5.3.1.9), encoded by BCPNCO_13750.
- Glucose-1-phosphate <-> beta-D-Glucose 6-phosphate in the cytosol. alpha-D-glucose 1,6-phosphomutase (EC 5.4.2.2, 2.7.5.1), encoded by BCPNCO_02660.
- Ribose 1-phosphate <-> ribose-5-phosphate in the cytosol. D-Ribose 1,5-phosphomutase (EC 5.4.2.7, 2.7.5.6), encoded by BCPNCO_02660 or BCPNCO_10615.
- alpha-D-Hexose 1-phosphate <-> alpha-D-Hexose 6-phosphate in the cytosol. alpha-D-Hexose 1-phosphate 1,6-phosphomutase (EC 5.4.2.2, 2.7.5.1), encoded by BCPNCO_02660.
- ATP + D-Fructose -> H+ + ADP + 6-O-phosphonato-beta-D-fructofuranose in the cytosol. ATP:D-fructose 6-phosphotransferase (EC 2.7.1.4), encoded by BCPNCO_02355.
- 6-O-phosphonato-alpha-D-glucopyranose <-> 6-O-phosphonato-beta-D-fructofuranose in the cytosol. alpha-D-Glucose 6-phosphate ketol-isomerase (EC 5.3.1.9), encoded by BCPNCO_13750.
- Ribose 1-phosphate <-> alpha-D-Ribose 5-phosphate in the cytosol. D-Ribose 1,5-phosphomutase (EC 5.4.2.7, 2.7.5.6), encoded by BCPNCO_02660 or BCPNCO_10615.
- ATP + FRUCTOSE -> H+ + ADP + 6-O-phosphonato-beta-D-fructofuranose in the cytosol. ATP:D-fructose 6-phosphotransferase (EC 2.7.1.4), encoded by BCPNCO_02355.